One subsystem of KB1 (AGStecher/OMM12-Resource), a genome-scale metabolic model of Enterococcus faecalis: 3 reactions and 2 genes.

1. ATP:nicotinamide-nucleotide adenylyltransferase, EC 2.7.7.18
   ATP + Nicotinamide ribonucleotide ⇌ PPi + NAD  (cytosol)
   Genes: QQR11112_1

2. ATP:nicotinamide-nucleotide adenylyltransferase, EC 2.7.7.18
   ATP + Nicotinate ribonucleotide ⇌ PPi + Deamido-NAD  (cytosol)
   Genes: QQR11112_1

3. deamido-NAD+:ammonia ligase (AMP-forming), EC 6.3.1.5
   ATP + NH3 + Deamido-NAD → PPi + 2 H+ + NAD + AMP  (cytosol)
   Genes: QQR12885_1

Subsystem: NAD biosynthesis from 2-amino-3-carboxymuconate semialdehyde